blankName (QuantitativeBiology/ai-hackathon-humangem): Fatty acid oxidation (part 3 of 3)
Organism: Homo sapiens
441 reactions and 70 genes.

- H+ + NADPH + 3-oxo-tetracosa-12,15,18,21-all-cis-tetraenoyl-CoA <=> NADP+ + 3(S)-hydroxy-tetracosa-12,15,18,21-all-cis-tetraenoyl-CoA in the endoplasmic reticulum. MAR03518, encoded by ELOVL1. PMID 10970790.
- H+ + NADPH + 3-oxo-tetracosa-9,12,15,18-all-cis-tetraenoyl-CoA <=> NADP+ + 3(S)-hydroxy-tetracosa-12,15,18,21-all-cis-tetraenoyl-CoA in the endoplasmic reticulum. MAR03474 (EC 6.2.1.3), encoded by ELOVL1. PMID 10970790. MetaNetX MNXR103810.
- 3(S)-hydroxy-tetracosa-12,15,18,21-all-cis-tetraenoyl-CoA <=> H2O + 2-trans-9,12,15,18-all-cis-tetracosapentaenoyl-CoA in the endoplasmic reticulum. MAR03479, encoded by ELOVL1. PMID 10970790. MetaNetX MNXR103811.
- H+ + NADPH + 2-trans-9,12,15,18-all-cis-tetracosapentaenoyl-CoA <=> (9Z,12Z,15Z,18Z)-tetracosatetraenoyl-CoA + NADP+ in the endoplasmic reticulum. MAR03442, encoded by ELOVL1. PMID 10970790. MetaNetX MNXR103806.
- 3(S)-hydroxy-tetracosa-12,15,18,21-all-cis-tetraenoyl-CoA <=> H2O + trans,cis,cis,cis,cis-2,12,15,18,21-tetracosapentaenoyl-CoA in the endoplasmic reticulum. MAR03535, encoded by ELOVL1. PMID 10970790. MetaNetX MNXR103827.
- H+ + NADPH + trans,cis,cis,cis,cis-2,12,15,18,21-tetracosapentaenoyl-CoA <=> 12,15,18,21-tetracosatetraenoyl-CoA + NADP+ in the endoplasmic reticulum. MAR03507, encoded by ELOVL1. PMID 10970790. MetaNetX MNXR103824.
- (5Z,8Z,11Z,14Z,17Z)-eicosapentaenoyl-CoA + H+ + malonyl-CoA => CO2 + CoA + 3-oxo-docosa-7,10,13,16,19-all-cis-pentaenoyl-CoA in the endoplasmic reticulum. MAR03404 (EC 1.2.1.48), encoded by ELOVL5 or ELOVL1 or ELOVL6 or ELOVL2. PMID 10970790.
- H+ + NADPH + 3-oxo-docosa-7,10,13,16,19-all-cis-pentaenoyl-CoA <=> NADP+ + 3(S)-hydroxy-docosa-7,10,13,16,19-all-cis-pentaenoyl-CoA in the endoplasmic reticulum. MAR03405 (EC 6.2.1.24), encoded by ELOVL1. PMID 10970790.
- 3(S)-hydroxy-docosa-7,10,13,16,19-all-cis-pentaenoyl-CoA <=> H2O + 2-trans-7,10,13,16,19-all-cis-docosahexaenoyl-CoA in the endoplasmic reticulum. MAR03410 (EC 1.2.1.48), encoded by ELOVL1. PMID 10970790.
- H+ + NADPH + 2-trans-7,10,13,16,19-all-cis-docosahexaenoyl-CoA <=> (7Z,10Z,13Z,16Z,19Z)-docosapentaenoyl-CoA + NADP+ in the endoplasmic reticulum. MAR03403 (EC 1.14.11.18), encoded by ELOVL1. PMID 10970790.
- (7Z,10Z,13Z,16Z,19Z)-docosapentaenoyl-CoA + H+ + malonyl-CoA => CO2 + CoA + 3-oxo-all-cis-6,9,12,15,18-tetracosapentaenoyl-CoA in the endoplasmic reticulum. MAR03415 (EC 1.1.1.35), encoded by ELOVL5 or ELOVL1 or ELOVL6 or ELOVL2. PMID 10970790.
- H+ + NADPH + 3-oxo-all-cis-6,9,12,15,18-tetracosapentaenoyl-CoA <=> NADP+ + 3(S)-hydroxy-tetracosa-9,12,15,18,21-all-cis-pentaenoyl-CoA in the endoplasmic reticulum. MAR03417 (EC 1.3.3.6), encoded by ELOVL1. PMID 10970790.
- 3(S)-hydroxy-tetracosa-9,12,15,18,21-all-cis-pentaenoyl-CoA <=> H2O + 2-trans-9,12,15,18,21-all-cis-tetracosahexaenoyl-CoA in the endoplasmic reticulum. MAR03418 (EC 4.2.1.17), encoded by ELOVL1. PMID 10970790.
- H+ + NADPH + 2-trans-9,12,15,18,21-all-cis-tetracosahexaenoyl-CoA <=> NADP+ + Tetracosa-9,12,15,18,21-All-Cis-Pentaenoyl Coenzyme A in the endoplasmic reticulum. MAR03412, encoded by ELOVL1. PMID 10970790.
- (4Z,7Z,10Z,13Z,16Z,19Z)-docosahexaenoyl-CoA + 3 H+ + NADPH <=> (7Z,10Z,13Z,16Z)-docosatetraenoyl-CoA + NADP+ in the cytosol. MAR03437, no gene assigned. PMID 10970790.
- (7Z,10Z,13Z,16Z)-docosatetraenoyl-CoA + malonyl-CoA => CO2 + CoA + H+ + 3-oxo-all-cis-6,9,12,15,18-tetracosapentaenoyl-CoA in the cytosol. MAR03439, encoded by ELOVL5 or ELOVL4 or ELOVL6 or ELOVL2. PMID 10970790.
- (4Z,7Z,10Z,13Z,16Z,19Z)-docosahexaenoyl-CoA + 3 H+ + NADPH <=> (7Z,10Z,13Z,16Z)-docosatetraenoyl-CoA + NADP+ in the endoplasmic reticulum. MAR03438, encoded by ELOVL1. PMID 10970790.
- (7Z,10Z,13Z,16Z)-docosatetraenoyl-CoA + malonyl-CoA => CO2 + CoA + H+ + 3-oxo-all-cis-6,9,12,15,18-tetracosapentaenoyl-CoA in the endoplasmic reticulum. MAR03440 (EC 1.1.1.50), encoded by ELOVL5 or ELOVL1 or ELOVL6 or ELOVL2. PMID 10970790.
- arachidonyl-CoA + H+ + malonyl-CoA => CO2 + CoA + 3-oxo-docosa-7,10,13,16-all-cis-tetraenoyl-CoA in the endoplasmic reticulum. MAR03443 (EC 1.1.1.145), encoded by ELOVL5 or ELOVL1 or ELOVL6 or ELOVL2. PMID 10970790.
- H+ + NADPH + 3-oxo-docosa-7,10,13,16-all-cis-tetraenoyl-CoA <=> NADP+ + 3(S)-hydroxy-docosa-7,10,13,16-all-cis-tetraenoyl-CoA in the endoplasmic reticulum. MAR03451, encoded by ELOVL1. PMID 10970790.
- 3(S)-hydroxy-docosa-7,10,13,16-all-cis-tetraenoyl-CoA <=> H2O + (2E,7Z,10Z,13Z,16Z)-docosapentaenoyl-CoA in the endoplasmic reticulum. MAR03465, encoded by ELOVL1. PMID 10970790.
- H+ + linoleoyl-CoA + malonyl-CoA => CO2 + CoA + 3-oxoeicosa-cis,cis-11,14-dienoyl-CoA in the endoplasmic reticulum. MAR03485, encoded by ELOVL5 or ELOVL1 or ELOVL6 or ELOVL2. PMID 10970790.
- H+ + NADPH + 3-oxoeicosa-cis,cis-11,14-dienoyl-CoA <=> NADP+ + (3S)-hydroxy-eicosa-cis,cis-11,14-dienoyl-CoA in the endoplasmic reticulum. MAR03487, encoded by ELOVL1. PMID 10970790.
- (3S)-hydroxy-eicosa-cis,cis-11,14-dienoyl-CoA <=> H2O + trans,cis,cis-2,11,14-eicosatrienoyl-CoA in the endoplasmic reticulum. MAR03490, encoded by ELOVL1. PMID 10970790.
- H+ + NADPH + trans,cis,cis-2,11,14-eicosatrienoyl-CoA <=> (11Z,14Z)-eicosadienoyl-CoA + NADP+ in the endoplasmic reticulum. MAR03492, encoded by ELOVL1. PMID 10970790.
- 3alpha,7alpha,12alpha-trihydroxy-5beta-cholest-24-enoyl-CoA + H2O <=> 24(R),25(R)-Varanoyl Coenzyme A in the peroxisome. Enoyl Coenzyme A Hydratase (EC 4.2.1.17), encoded by EHHADH. PMID 10709654.
- NAD+ + 24(R),25(R)-Varanoyl Coenzyme A <=> 3alpha,7alpha,12alpha-trihydroxy-5beta-24-oxocholestanoyl-CoA + H+ + NADH in the peroxisome. 3-Hydroxyacyl Coenzyme A Dehydrogenase (EC 1.1.1.35), encoded by EHHADH or HSD17B4. PMID 10709654.
- NAD+ + 24(R),25(R)-Varanoyl Coenzyme A <=> H+ + NADH + 24-Oxo-25(R)-Trihydroxycoprostanoyl Coenzyme A in the cytosol. 3-Hydroxyacyl Coenzyme A Dehydrogenase (EC 1.1.1.35), no gene assigned. PMID 10709654. MetaNetX MNXR103850.
- FAD + Cis-6-Dodecenoyl Coenzyme A => FADH2 + trans,cis-lauro-2,6-dienoyl-CoA in the peroxisome. Acyl Coenzyme A Oxidase (EC 1.3.3.6), encoded by ACOX3 or ACOX1 or ACOX2. PMID 11356164, 7775433.
- 4-cis-decenoyl-CoA + O2 => 2-trans-4-cis-decadienoyl-CoA + H2O2 in the mitochondria. Acyl Coenzyme A Oxidase (EC 1.3.3.6), encoded by ACOX1. PMID 11356164, 7775433.
- 2-trans-4-cis-decadienoyl-CoA + H+ + NADPH => NADP+ + trans-3-decenoyl-CoA in the mitochondria. Reduction (C10:2->C10:1), Mitochondrial, encoded by DECR1. PMID 7818482.
- tiglyl-CoA [mitochondria] <=> tiglyl-CoA [cytosol]. Transport of 2-Methylcrotonoyl Coenzyme A into Cytosol, encoded by DBI. PMID 20511713, 11859412, 16908521, 8001684. MetaNetX MNXR94807.
- (R)-3-hydroxybutanoyl-CoA [mitochondria] <=> (R)-3-hydroxybutanoyl-CoA [cytosol]. Transport of (R)-3-Hydroxybutanoyl Coenzyme A into Cytosol, encoded by DBI. PMID 20511713, 11859412, 16908521, 8001684. MetaNetX MNXR94892.
- decanoic acid [cytosol] <=> decanoic acid [endoplasmic reticulum]. Transport of Decanoate (N-C10:0) into the E.R. by Diffusion, no gene assigned. PMID 20086080, 16829065, 19801636, 10446294. MetaNetX MNXR97181.
- H+ + NADPH + O2 + decanoic acid => H2O + NADP+ + W-Hydroxydecanoicacid in the endoplasmic reticulum. Fatty Acid Omega Oxidation (Mc10->W-Ohmc10), Endoplasmatic Reticulum, encoded by CYP4F2 and CYP4F3. PMID 8596483. MetaNetX MNXR99380.
- W-Hydroxydecanoicacid [endoplasmic reticulum] <=> W-Hydroxydecanoicacid [cytosol]. Transport of W-Hydroxydecanoic Acid by Diffusion, no gene assigned. PMID 10331655, 11478366. MetaNetX MNXR102185.
- H2O + 2 NAD+ + W-Hydroxydecanoicacid => 3 H+ + 2 NADH + Sebacicacid in the cytosol. Fatty Acid Omega Oxidation (W-Ohmc10->Dc10), encoded by ALDH3A2 and ADH5. MetaNetX MNXR99381.
- ATP + CoA + Sebacicacid => AMP + PPi + Sebacoyl Coenzyme A in the cytosol. Activation of Sebacic Acidd, no gene assigned. PMID 16103133. MetaNetX MNXR104305.
- Sebacicacid [peroxisome] <=> Sebacicacid [cytosol]. Transport of Sebacic Acid into Cytosol (Diffusion), no gene assigned. PMID 20086080, 16829065, 19801636, 10446294. MetaNetX MNXR104306.
- ATP [cytosol] + cis-erucic acid [extracellular] + CoA [cytosol] => AMP [cytosol] + PPi [cytosol] + 13-Docosenoyl Coenzyme A [cytosol]. Absorption Or Uptake of 13-Docosenoic Acid into Cells, encoded by SLC27A5 or SLC27A6 or SLC27A1 or SLC27A2 or SLC27A3 or SLC27A4. PMID 16868315, 17901542, 16357361, 17495600.
- behenic acid [cytosol] <=> behenic acid [endoplasmic reticulum]. Transport of Docosanoic Acid by Diffusion, no gene assigned. PMID 10331655, 11478365.
- behenic acid + 2 H+ + 3 NADPH + 3 O2 => 4 H2O + 3 NADP+ + Docosanedioicacid in the endoplasmic reticulum. Fatty Acid Omega Oxidation by Hydroxylases (C22->C22Dc), Endoplasmatic Reticulum, encoded by CYP4F2 and CYP4F3. PMID 15716582, 19783438.
- Docosanedioicacid [endoplasmic reticulum] <=> Docosanedioicacid [cytosol]. Transport of Docosanedioic Acid by Diffusion, no gene assigned. PMID 10331655, 11478366.
- Docosanedioicacid [cytosol] <=> Docosanedioicacid [extracellular]. Excretion of Docosanedioic Acid, no gene assigned. PMID 15716582.
- behenic acid + NADPH + O2 => H2O + NADP+ + W-Hydroxydocosanoicacid in the endoplasmic reticulum. Fatty Acid Omega Oxidation (C22->W-Ohc22), Endoplasmatic Reticulum, encoded by CYP4F2 and CYP4F3. PMID 15716582, 19783438.
- W-Hydroxydocosanoicacid [endoplasmic reticulum] <=> W-Hydroxydocosanoicacid [cytosol]. Transport of W-Hydroxydocosanoic Acid by Diffusion, no gene assigned. PMID 10331655, 11478366.
- H2O + 2 NAD+ + W-Hydroxydocosanoicacid => 2 H+ + 2 NADH + Docosanedioicacid in the cytosol. Fatty Acid Omega Oxidation (W-Ohc22->C22Dc), encoded by ALDH3A2 and ADH5. PMID 15716582.
- (2E)-decenoyl-CoA + CoA + H2O + NAD+ => acetyl-CoA + H+ + NADH + octanoyl-CoA in the peroxisome. Fatty Acid Beta Oxidation (C10:1->C8:0), Peroxisomal, encoded by ACAA1 and EHHADH and HSD17B4. PMID 20558530.
- (2E)-dodecenoyl-CoA + CoA + H2O + NAD+ => acetyl-CoA + decanoyl-CoA + H+ + NADH in the peroxisome. Fatty Acid Beta Xoidation (C12:1->C10), Peroxisomal, encoded by ACAA1 and EHHADH and HSD17B4. PMID 10709653, 11296696, 11330072, 16766224.
- H+ + NADPH + O2 + palmitate => H2O + NADP+ + 16-hydroxyhexadecanoic acid in the endoplasmic reticulum. Fatty Acid Omega Oxidation (C16->W-Ohc16), Endoplasmatic Reticulum, encoded by CYP4F2 and CYP4F3. PMID 4703570, 9827430, 15060085.
- 16-hydroxyhexadecanoic acid [endoplasmic reticulum] <=> 16-hydroxyhexadecanoic acid [cytosol]. Transport of W-Hydroxypalmitic Acid by Diffusion, no gene assigned. PMID 10331655, 11478366.
- 16-hydroxyhexadecanoic acid + H2O + 2 NAD+ => 3 H+ + 2 NADH + Hexadecanediocacid in the cytosol. Fatty Acid Omega Oxidation (W-Ohc16->C16Dc), encoded by ALDH3A2 and ADH5. PMID 15060085, 4062873.
- Hexadecanediocacid [cytosol] <=> Hexadecanediocacid [endoplasmic reticulum]. Transport of Hexadecanedioc Acid by Diffusion, no gene assigned. PMID 10331655, 11478366.
- ATP + CoA + Hexadecanediocacid => AMP + PPi + Hexadecanedioyl Coenzyme A in the endoplasmic reticulum. Fatty Acid Activation (C16Dc), Endoplasmatic Reticulum, encoded by ACSL5. PMID 15060085, 4062873.
- Hexadecanedioyl Coenzyme A [endoplasmic reticulum] <=> Hexadecanedioyl Coenzyme A [cytosol]. Transport of Hexadecanedioyl Coa, encoded by DBI. PMID 20511713, 11859412, 16908521, 8001684.
- Hexadecanedioyl Coenzyme A [endoplasmic reticulum] => Hexadecanedioyl Coenzyme A [peroxisome]. Transport of Hexadecanedioyl Coa, encoded by DBI. PMID 20511713, 11859412, 16908521, 8001684.
- CoA + FAD + H2O + NAD+ + Hexadecanedioyl Coenzyme A => acetyl-CoA + FADH2 + H+ + NADH + Tetradecanedioyl Coenzyme A in the peroxisome. Fatty Acid Beta Oxidation (C16Dc->C14Dc), Peroxisomal, encoded by ACAA1 and EHHADH and HSD17B4 and ACOX1. PMID 15060085, 9827430.
- CoA + FAD + H2O + NAD+ + Tetradecanedioyl Coenzyme A => acetyl-CoA + FADH2 + H+ + NADH + Dodecanedioyl Coenzyme A in the peroxisome. Fatty Acid Beta Oxidation (C14Dc->C12Dc), Peroxisomal, encoded by ACAA1 and EHHADH and HSD17B4 and ACOX1. PMID 15060085, 9827430, 12651823.
- H2O + Dodecanedioyl Coenzyme A => CoA + H+ + Dodecanedioic Acid in the peroxisome. Thioesterification of Dodecanedioyl Coenzyme A for Release into Cytosol, encoded by ACOT8. PMID 15007068, 18538142, 16141203.
- Dodecanedioic Acid [peroxisome] <=> Dodecanedioic Acid [cytosol]. Transport of Dodecanedioic Acid by Diffusion, no gene assigned. PMID 20086080, 16829065, 19801636, 10446294.
- ATP + CoA + Dodecanedioic Acid => AMP + PPi + Dodecanedioyl Coenzyme A in the cytosol. Activation of Dodecanedioic Acid, no gene assigned. PMID 16103133.
- CoA + FAD + H2O + NAD+ + Dodecanedioyl Coenzyme A => acetyl-CoA + FADH2 + H+ + NADH + Sebacoyl Coenzyme A in the peroxisome. Fatty Acid Beta Oxidation (C12Dc->C10Dc), Peroxisomal, encoded by ACAA1 and EHHADH and HSD17B4 and ACOX1. PMID 15060085, 9827430, 20543534.
- CoA + FAD + H2O + NAD+ + Sebacoyl Coenzyme A => acetyl-CoA + FADH2 + H+ + NADH + Suberyl Coenzyme A in the peroxisome. Fatty Acid Beta Oxidation (C10Dc->C8Dc), encoded by ACAA1 and EHHADH and HSD17B4 and ACOX1. PMID 15060085, 9827430.
- CoA + FAD + H2O + NAD+ + Suberyl Coenzyme A => acetyl-CoA + FADH2 + H+ + NADH + Adipoyl Coenzyme A in the peroxisome. Fatty Acid Beta Oxidation (C8Dc->C6Dc), Peroxisomal, encoded by ACAA1 and EHHADH and HSD17B4 and ACOX1. PMID 15060085, 9827430.
- L-carnitine + Adipoyl Coenzyme A <=> CoA + Adipoyl Carnitine in the peroxisome. Production of Adipoyl Carnitine, encoded by CROT. PMID 15060085, 18264800, 20560540. MetaNetX MNXR95475.
- H2O + Adipoyl Coenzyme A => CoA + H+ + Adipic Acid in the peroxisome. Thioesterification of Adipoyl Coenzyme A for Release into Cytosol, encoded by ACOT8. PMID 15007068, 18538142, 16141203. MetaNetX MNXR95476.
- Adipic Acid [peroxisome] <=> Adipic Acid [cytosol]. Transport into Cytosol (Diffusion), no gene assigned. PMID 20086080, 16829065, 19801636, 10446294. MetaNetX MNXR95474.
- ATP + CoA + Adipic Acid => AMP + PPi + Adipoyl Coenzyme A in the cytosol. Activation of Adipic Acid for Formation of Adipoyl Carnitine, no gene assigned. PMID 16103133. MetaNetX MNXR95473.
- CoA + FAD + H2O + NAD+ + Adipoyl Coenzyme A => acetyl-CoA + FADH2 + H+ + NADH + succinyl-CoA in the peroxisome. Fatty Acid Beta Oxidation (C6Dc->C4Dc), Peroxisomal, encoded by ACAA1 and EHHADH and HSD17B4 and ACOX1. PMID 15060085, 9827430.
- L-carnitine + succinyl-CoA <=> CoA + Succinyl Carnitine in the peroxisome. Production of Succinyl Carnitine, encoded by CROT. PMID 15060085, 18264800, 20560540. MetaNetX MNXR104616.
- H2O + succinyl-CoA => CoA + H+ + succinate in the peroxisome. Thioesterification of Succinyl Coenzyme A for Release into Cytosol, encoded by ACOT8 or ACOT4. PMID 15007068, 18538142, 16141203. Rhea 11517, 11516; MetaNetX MNXR104617.
- FAD + H2O + Adipoyl Coenzyme A => FADH2 + 3-Hydroxy-Adipoyl Coenzyme A in the peroxisome. Formation of 3-Hydroxy-Adipoyl Coa (EC 1.3.3.6, 4.2.1.17), encoded by (EHHADH and ACOX1) or (ECH1 and ACOX1). PMID 2739576. https://www.springer.com/gp/book/9789400957800
- H2O + 3-Hydroxy-Adipoyl Coenzyme A => CoA + H+ + 3-Hydroxy-Adipate in the peroxisome. Formation of 3-Hydroxy-Adipate, no gene assigned. PMID 2739576. https://www.springer.com/gp/book/9789400957800
- H2O + Suberyl Coenzyme A => CoA + H+ + Suberic Acid in the peroxisome. Thioesterification of Suberyl Coenzyme A for Release into Cytosol, encoded by ACOT8. PMID 15007068, 18538142, 16141203. MetaNetX MNXR104277.
- Suberic Acid [peroxisome] <=> Suberic Acid [cytosol]. Transport of Suberic Acid into Cytosol (Diffusion), no gene assigned. PMID 20086080, 16829065, 19801636, 10446294. MetaNetX MNXR104609.
- ATP + CoA + Suberic Acid => AMP + PPi + Suberyl Coenzyme A in the cytosol. Activation of Suberic Acid for Formation of Suberyl Carnitine, no gene assigned. PMID 16103133. MetaNetX MNXR104610.
- L-carnitine + Suberyl Coenzyme A <=> CoA + Suberyl Carnitine in the peroxisome. Production of Suberyl Carnitine, encoded by CROT. PMID 15060085, 18264800, 20560540. MetaNetX MNXR96430.
- FAD + H2O + Suberyl Coenzyme A => FADH2 + 3-Hydoxy-Suberyl Coenzyme A in the peroxisome. Formation of 3-Hydoxy-Suberyl Coa (EC 1.3.3.6, 4.2.1.17), encoded by (EHHADH and ACOX1) or (ECH1 and ACOX1).
- H2O + 3-Hydoxy-Suberyl Coenzyme A => CoA + H+ + 3-Hydoxy-Suberic Acid in the peroxisome. Formation of 3-Hydoxy-Suberic Acid, no gene assigned.
- L-carnitine + Sebacoyl Coenzyme A <=> CoA + Sebacoyl Carnitine in the peroxisome. Production of Sebacoyl Carnitine, encoded by CROT. PMID 15060085, 18264800, 20560540. MetaNetX MNXR96375.
- H2O + Sebacoyl Coenzyme A => CoA + H+ + Sebacicacid in the peroxisome. Thioesterification of Sebacoylcoa for Release into Cytosol, encoded by ACOT8. PMID 15007068, 18538142, 16141203. MetaNetX MNXR104307.
- FAD + H2O + Sebacoyl Coenzyme A => FADH2 + 3-Hydroxy-Sebacoyl Coenzyme A in the peroxisome. Formation of 3-Hydroxy-Sebacoyl Coa (EC 1.3.3.6, 4.2.1.17), encoded by (EHHADH and ACOX1) or (ECH1 and ACOX1). PMID 8295400, 14708889, 1444166.
- H2O + 3-Hydroxy-Sebacoyl Coenzyme A => CoA + H+ + 3-Hydroxy-Sebacic Acid in the peroxisome. Formation of 3-Hydroxy-Sebacic Acid, no gene assigned. PMID 8295400, 14708889, 1444166.
- L-carnitine + Dodecanedioyl Coenzyme A <=> CoA + Dodecanedioyl Carnitine in the peroxisome. Production of Dodecanedioyl Carnitine, encoded by CROT. PMID 15060085, 18264800, 20560540.
- CoA + FAD + H2O + heptadecanoyl-CoA + NAD+ => acetyl-CoA + FADH2 + H+ + NADH + pentadecanoyl-CoA in the mitochondria. Fatty Acid Beta Oxidation (C17->C15), Mitochondrial, encoded by ACADVL and HADHA and HADHB. PMID 18391478. MetaNetX MNXR99311.
- 6 CoA + 6 FAD + 6 H2O + 6 NAD+ + pentadecanoyl-CoA => 6 acetyl-CoA + 6 FADH2 + 6 H+ + 6 NADH + propanoyl-CoA in the mitochondria. Beta Oxidation of Long Chain Fatty Acid (Odd Chain) (EC 1.3.99.3), encoded by ACADM or ACADS. PMID 2565344. MetaNetX MNXR99291.
- CoA + FAD + H2O + NAD+ + pentadecanoyl-CoA => acetyl-CoA + FADH2 + H+ + NADH + tridecanoyl-CoA in the mitochondria. Fatty Acid Beta Oxidation (C15->C13), Mitochondrial, encoded by ACADVL and HADHA and HADHB. PMID 18391478.
- CoA + FAD + H2O + NAD+ + tridecanoyl-CoA => acetyl-CoA + FADH2 + H+ + NADH + undecanoyl-CoA in the mitochondria. Fatty Acid Beta Oxidation (C13->C11), Mitochondrial, encoded by ACADVL and HADHA and HADHB. PMID 18391478.
- CoA + FAD + H2O + NAD+ + undecanoyl-CoA => acetyl-CoA + FADH2 + H+ + NADH + nonanoyl-CoA in the mitochondria. Fatty Acid Beta Oxidation (C11->C9), Mitochondrial, encoded by ACADM and ECHS1 and HADH and ACAA2. PMID 18391478.
- CoA + FAD + H2O + NAD+ + nonanoyl-CoA => acetyl-CoA + FADH2 + H+ + heptanoyl-CoA + NADH in the mitochondria. Fatty Acid Beta Oxidation (C9->C7), Mitochondrial, encoded by ACADM and ECHS1 and HADH and ACAA2. PMID 18391478.
- CoA + FAD + H2O + heptanoyl-CoA + NAD+ => acetyl-CoA + FADH2 + H+ + NADH + pentanoyl-CoA in the mitochondria. Fatty Acid Beta Oxidation (C7->C5), Mitochondrial, encoded by ACADM and ECHS1 and HADH and ACAA2. PMID 18391478.
- CoA + FAD + H2O + NAD+ + pentanoyl-CoA => acetyl-CoA + FADH2 + H+ + NADH + propanoyl-CoA in the mitochondria. Fatty Acid Beta Oxidation (C5->C3), Mitochondrial, encoded by ACADS and ECHS1 and HADH and ACAA2. PMID 10200137.
- (4Z,7Z,10Z,13Z,16Z)-docosapentaenoyl-CoA + FAD => FADH2 + 2,4,7,10,13,16-Docosahexenoyl Coenzyme A in the mitochondria. Fatty Acid Beta Oxidation (C22:5->C22:6), Mitochondrial, encoded by ACADVL. PMID 17374501.
- H+ + NADPH + 2,4,7,10,13,16-Docosahexenoyl Coenzyme A => NADP+ + 3,7,10,13,16-Docosapentenoyl Coenzyme A in the mitochondria. Fatty Acid Beta Oxidation (C22:6->C22:5), Mitochondrial, encoded by DECR1. PMID 7818482.
- 3,7,10,13,16-Docosapentenoyl Coenzyme A => 2,7,10,13,16-Docosapentenoyl Coenzyme A in the mitochondria. Isomerization (C22:5), Mitochondrial, encoded by ECI1. PMID 15351645. MetaNetX HMR_3422.
- CoA + H2O + NAD+ + 2,7,10,13,16-Docosapentenoyl Coenzyme A => acetyl-CoA + H+ + NADH + 5,8,11,14-Eicosatetraenoyl Coenzyme A in the mitochondria. Fatty Acid Beta Oxidation (C22:5->C20:4), Mitochondrial, encoded by HADHA and HADHB. PMID 20195903, 20490924, 17143551.
- CoA + FAD + H2O + NAD+ + 5,8,11,14-Eicosatetraenoyl Coenzyme A => acetyl-CoA + FADH2 + H+ + NADH + 3,6,9,12-Octadecatetraenoyl Coenzyme A in the mitochondria. Fatty Acid Beta Oxidation (C20:4->C18:4), Mitochondrial, encoded by ACADVL and HADHA and HADHB. PMID 20195903, 20490924, 17143551.
- 3,6,9,12-Octadecatetraenoyl Coenzyme A => 2,6,9,12-Octadecatetraenoyl Coenzyme A in the mitochondria. Isomerization of (C18:4), Mitochondrial, encoded by ECI1. PMID 15351645.
- CoA + H2O + NAD+ + 2,6,9,12-Octadecatetraenoyl Coenzyme A => (4Z,7Z,10Z)-hexadecatrienoyl-CoA + acetyl-CoA + H+ + NADH in the mitochondria. Fatty Acid Beta Oxidation (C18:4->C16:3), Mitochondrial, encoded by HADHA and HADHB. PMID 20195903, 20490924, 17143551.
- (4Z,7Z,10Z,13Z,16Z,19Z)-docosahexaenoyl-CoA + FAD => FADH2 + 2,4,7,10,13,16,19-Docosaheptenoyl Coenzyme A in the mitochondria. Fatty Acid Beta Oxidation (C22:6->C22:7), Mitochondrial, encoded by ACADVL. PMID 17374501.
- H+ + NADPH + 2,4,7,10,13,16,19-Docosaheptenoyl Coenzyme A => NADP+ + 3,7,10,13,16,19-Docosahexenoyl Coenzyme A in the mitochondria. Fatty Acid Beta Oxidation (C22:7->C22:6), Mitochondrial, encoded by DECR1. PMID 7818482.
- 3,7,10,13,16,19-Docosahexenoyl Coenzyme A => 2,7,10,13,16,19-Docosahexenoyl Coenzyme A in the mitochondria. Isomerization (C22:6), Mitochondrial, encoded by ECI1. PMID 15351645.
- CoA + H2O + NAD+ + 2,7,10,13,16,19-Docosahexenoyl Coenzyme A => acetyl-CoA + H+ + NADH + 5,8,11,14,17-Eicosapentenoyl Coenzyme A in the mitochondria. Fatty Acid Beta Oxidation (C22:6->C20:5), Mitochondrial, encoded by ACADVL and HADHA and HADHB. PMID 20195903, 20490924, 17143551.
- CoA + FAD + H2O + NAD+ + 5,8,11,14,17-Eicosapentenoyl Coenzyme A => acetyl-CoA + FADH2 + H+ + NADH + 3,6,9,12,15-Octadecapentenoyl Coenzyme A in the mitochondria. Fatty Acid Beta Oxidation (C20:5->C18:5), Mitochondrial, encoded by ACADVL and HADHA and HADHB. PMID 20195903, 20490924, 17143551.
- 3,6,9,12,15-Octadecapentenoyl Coenzyme A => 2,6,9,12,15-Octadecapentenoyl Coenzyme A in the mitochondria. Isomerization (C18:5), Mitochondrial, encoded by ECI1. PMID 15351645.
- CoA + H2O + NAD+ + 2,6,9,12,15-Octadecapentenoyl Coenzyme A => acetyl-CoA + H+ + NADH + 4,7,10,13-Hexadecatetraenoyl Coenzyme A in the mitochondria. Fatty Acid Beta Oxidation (C18:5->C16:4), Mitochondrial, encoded by ACADVL and HADHA and HADHB. PMID 20195903, 20490924, 17143551.
- H2O + 5,8,11,14,17-Eicosapentenoyl Coenzyme A => CoA + H+ + 5,8,11,14,17-Eicosapentenoic Acid in the mitochondria. Hydrolysis of 5, 8, 11, 14, 17-Eicosapentenoylcoa to 5, 8, 11, 14, 17-Eicosapentenoic Acid (EC 3.1.2.2), encoded by ACOT7 or ACOT8 or ACOT13 or ACOT2. PMID 11755680.
- (15Z)-tetracosenoyl-CoA + CoA + FAD + H2O + NAD+ => acetyl-CoA + FADH2 + H+ + NADH + 13-Docosenoyl Coenzyme A in the peroxisome. Fatty Acid Beta Oxidation (C24:1->C22:1), Peroxisomal, encoded by ACAA1 and EHHADH and HSD17B4 and ACOX1. PMID 20626744.
- CoA + FAD + H2O + NAD+ + 13-Docosenoyl Coenzyme A => acetyl-CoA + FADH2 + H+ + NADH + 11-Eicosenoyl Coenzyme A in the peroxisome. Fatty Acid Beta Oxidation (C22:1->C20:1), Peroxisomal, encoded by ACAA1 and EHHADH and HSD17B4 and ACOX1. PMID 20626744.
- CoA + FAD + H2O + NAD+ + 11-Eicosenoyl Coenzyme A => acetyl-CoA + FADH2 + H+ + NADH + 9-Octadecenoyl Coenzyme A in the peroxisome. Fatty Acid Beta Xoidation (C20:1->C18:1), Peroxisomal, encoded by ACAA1 and EHHADH and HSD17B4 and ACOX1. PMID 20626744, 3821403.
- CoA + FAD + H2O + NAD+ + 9-Octadecenoyl Coenzyme A => 7-hexadecenoyl-CoA + acetyl-CoA + FADH2 + H+ + NADH in the peroxisome. Fatty Acid Beta Xoidation (C18:1->C16:1), Peroxisomal, encoded by ACAA1 and EHHADH and HSD17B4 and ACOX1. PMID 10709653, 11296696, 11330072, 16766224, 3821403.
- 7-hexadecenoyl-CoA + CoA + FAD + H2O + NAD+ => 5-tetradecenoyl-CoA + acetyl-CoA + FADH2 + H+ + NADH in the peroxisome. Fatty Acid Beta Xoidation (C16:1->C14:1), Peroxisomal, encoded by ACAA1 and EHHADH and HSD17B4 and ACOX1. PMID 10709653, 11296696, 11330072, 16766224.
- 5-tetradecenoyl-CoA + CoA + FAD + H2O + NAD+ => (3Z)-dodecenoyl-CoA + acetyl-CoA + FADH2 + H+ + NADH in the peroxisome. Fatty Acid Beta Xoidation (C14:1->C12:1), Peroxisomal, encoded by ACAA1 and EHHADH and HSD17B4 and ACOX1. PMID 10709653, 11296696, 11330072, 16766224.
- 3-methylcrotonyl-CoA + H2O => 3-Hydroxyisovaleryl Coenzyme A in the mitochondria. Fatty Acid Beta Oxidation (C5->C5Oh), Mitochondrial, encoded by AUH. PMID 8582058. Rhea 31081, 31079.
- 3-Hydroxyisovaleryl Coenzyme A [mitochondria] <=> 3-Hydroxyisovaleryl Coenzyme A [cytosol]. Transport of 3-Hydroxyisovalerylcoa from Mitochondria into the Cytosol, encoded by DBI. PMID 20511713, 11859412, 16908521, 8001684.
- CoA + FAD + H2O + NAD+ + 4,8-Dimethylnonanoyl Coenzyme A => acetyl-CoA + FADH2 + H+ + NADH + 2,6-Dimethyl Heptanoyl Coenzyme A in the mitochondria. Fatty Acid Beta Oxidation (C9Br->C7Br), Mitochondrial, no gene assigned. PMID 9469587, 9714723, 11591435.
- (6Z,9Z)-octadecadienoyl-CoA + CoA + FAD + H2O + NAD+ => acetyl-CoA + FADH2 + H+ + NADH + Trans7,10-Hexadecadienoyl Coenzyme A in the mitochondria. Fatty Acid Beta Oxidation Trans (C18:2->C16:2), Mitochondrial, encoded by ACADVL and HADHA and HADHB. PMID 20195903, 20490924, 17143551.
- FAD + H2O + Trans7,10-Hexadecadienoyl Coenzyme A => FADH2 + 3-Hydroxy Trans7,10-Hexadecadienoyl Coenzyme A in the mitochondria. Fatty Acid Beta Oxidation (C16:2->C16:2Oh), Mitochondrial, encoded by ACADVL and HADHA. PMID 21281499.
- 3-Hydroxy Trans7,10-Hexadecadienoyl Coenzyme A [mitochondria] <=> 3-Hydroxy Trans7,10-Hexadecadienoyl Coenzyme A [cytosol]. Transport of 3-Hydroxy Trans7, 10-Hexadecadienoylcoa from Mitochondria into Cytosol, encoded by DBI. PMID 20511713, 11859412, 16908521, 8001684.
- CoA + FAD + H2O + NAD+ + Trans7,10-Hexadecadienoyl Coenzyme A => acetyl-CoA + FADH2 + H+ + NADH + Trans5,8Tetradecadienoyl Coenzyme A in the mitochondria. Fatty Acid Beta Oxidation Trans (C16:2->C14:2), Mitochondrial, encoded by ACADVL and HADHA and HADHB. PMID 20195903, 20490924, 17143551.
- FAD + H2O + Trans5,8Tetradecadienoyl Coenzyme A => FADH2 + 3-Hydroxy Trans5,8Tetradecadienoyl Coenzyme A in the mitochondria. Fatty Acid Beta Oxidation (C14:2->C14:2Oh), Mitochondrial, encoded by ACADVL and HADHA. PMID 21281499.
- 3-Hydroxy Trans5,8Tetradecadienoyl Coenzyme A [mitochondria] <=> 3-Hydroxy Trans5,8Tetradecadienoyl Coenzyme A [cytosol]. Transport of 3-Hydroxytetradeca Dienoyl Coenzyme A from Mitochondria into Cytosol, encoded by DBI. PMID 20511713, 11859412, 16908521, 8001684.
- CoA + FAD + H2O + NAD+ + Trans5,8Tetradecadienoyl Coenzyme A => acetyl-CoA + FADH2 + H+ + NADH + Trans3,6Dodecadienoyl Coenzyme A in the mitochondria. Fatty Acid Beta Oxidation Trans (C14:2->C12:2), Mitochondrial, encoded by ACADVL and HADHA and HADHB. PMID 20195903, 20490924, 17143551.
- Trans3,6Dodecadienoyl Coenzyme A => Trans2,6Dodecadienoyl Coenzyme A in the mitochondria. Isomerization Trans (C12:2), Mitochondrial, encoded by ECI1. PMID 15351645.
- CoA + H2O + NAD+ + Trans2,6Dodecadienoyl Coenzyme A => acetyl-CoA + H+ + NADH + Trans4Decenoyl Coenzyme A in the mitochondria. Fatty Acid Beta Oxidation Trans (C12:2->C10:1), Mitochondrial, encoded by ECHS1 and HADH and ACAA2. PMID 20195903, 20490924, 17143551.
- FAD + Trans4Decenoyl Coenzyme A => FADH2 + Cis2Trans4Decadienoyl Coenzyme A in the mitochondria. Fatty Acid Beta Oxidation Trans (C10:1->C10:2), Mitochondrial, encoded by ACADM. PMID 15337167.
- H+ + NADPH + Cis2Trans4Decadienoyl Coenzyme A => NADP+ + trans-3-decenoyl-CoA in the mitochondria. Fatty Acid Beta Oxidation Trans (C10:2->C10:1), Mitochondrial, encoded by DECR1. PMID 7818482.
- H2O + Trans7,10-Hexadecadienoyl Coenzyme A => CoA + H+ + 7Z,10Z-Hexadecadienoic Acid in the mitochondria. Hydrolysis of Trans7, 10-Hexadecadienoylcoa to 7Z, 10Z-Hexadecadienoic Acid (EC 3.1.2.2), encoded by ACOT7 or ACOT8 or ACOT13 or ACOT2. PMID 11755680.
- glutaryl-CoA [mitochondria] <=> glutaryl-CoA [cytosol]. Transport of Glutaryl Coenzyme A from Mitochondria into Cytosol, encoded by DBI. PMID 20511713, 11859412, 16908521, 8001684.
- (S)-hydroxydecanoyl-CoA [mitochondria] <=> (S)-hydroxydecanoyl-CoA [cytosol]. Transport of (S)-3-Hydroxydecanoyl Coenzyme A from Mitochondria into the Cytosol, encoded by DBI. PMID 20511713, 11859412, 16908521, 8001684. MetaNetX MNXR100582.
- isovaleryl-CoA [mitochondria] => isovaleryl-CoA [cytosol]. Transport of Isovaleryl Coenzyme A from Mitochondria into Cytosol, encoded by DBI. PMID 20511713, 11859412, 16908521, 8001684. MetaNetX MNXR100894.
- ATP [cytosol] + cis-vaccenic acid [extracellular] + CoA [cytosol] => AMP [cytosol] + PPi [cytosol] + 11-Octadecenoyl Coenzyme A [cytosol]. Uptake of Vaccenic Acid, encoded by SLC27A5 or SLC27A6 or SLC27A1 or SLC27A2 or SLC27A3 or SLC27A4. PMID 16868315, 17901542, 16357361, 17495600. MetaNetX MNXR102151.
- ATP + CoA + succinate => AMP + PPi + succinyl-CoA in the cytosol. Activation of Succinate, no gene assigned. PMID 16103133.
- (11Z,14Z)-eicosadienoyl-CoA + H2O => CoA + H+ + Cis,Cis-11,14-Eicosadienoic Acid in the cytosol. Acylcoa Hydrolase, Cis, Cis-11, 14-Eicosadienoyl Coenzyme A (EC 3.1.2.2), no gene assigned.
- H2O + Tetradecadienoyl Coenzyme A => CoA + H+ + Cia-5,8, Tetradecadienoic Acid in the cytosol. Hydrolysis of Tetradecadienoyl Coenzyme A to Cis-5, 8-Tetradecadienoic Acid (EC 3.1.2.2), no gene assigned.
- H2O + Tetradecenoyl Coenzyme A (N-C14:1) => (9E)-tetradecenoic acid + CoA + H+ in the cytosol. Hydrolysis of Fatty Acyl Coenzyme A (14:1), encoded by ACOT1.
- H2O + hexanoyl-CoA => CoA + H+ + hexanoic acid in the cytosol. Hexanoyl-CoA hydrolase (EC 3.1.2.2), encoded by ACOT12. PMID 8371066. https://www.springer.com/gp/book/9789400957800
- H+ + hexanoic acid + NADPH + O2 => H2O + NADP+ + 5-Hydroxyhexanoic Acid in the cytosol. Formation of 5-Hydroxy-Hexanoate, no gene assigned. PMID 8371066. https://www.springer.com/gp/book/9789400957800
- H+ + NADPH + O2 + octanoic acid => H2O + NADP+ + 7-Hydroxy-Octanoate in the cytosol. Formation of 7-Hydroxy-Octanoate, no gene assigned. PMID 8799296, 2094705.
- butyryl-CoA + CO2 => H+ + Ethylmalonyl Coenzyme A in the cytosol. Formation of Ethylmalonyl Coa, no gene assigned. PMID 500826, 8283379, 22133302, 8725270.
- H2O + Ethylmalonyl Coenzyme A => CoA + H+ + Ethylmalonic Acid in the cytosol. Formation of Ethylmalonic Acid, no gene assigned. PMID 500826, 8283379, 22133302, 8725270.
- Ethylmalonyl Coenzyme A => Methyl-Succinyl Coenzyme A in the cytosol. Formation of Methyl-Succinyl Coa (EC 1.1.1.27), no gene assigned. PMID 8799296, 2094705.
- H2O + Methyl-Succinyl Coenzyme A => CoA + H+ + Methyl-Succinate in the cytosol. Formation of Methyl-Succinate, no gene assigned. PMID 8799296, 2094705.
- FAD + heptadecanoyl-CoA => FADH2 + Trans-Delta-2-Heptadecanoyl Coenzyme A in the mitochondria. Dehydrogenation of Heptadecanoyl Coa (EC 1.3.8.8), encoded by ACADL. Harpers illustrated Biochemistry (2009) 28th edition ISBN:9781282335806
- H2O + Trans-Delta-2-Heptadecanoyl Coenzyme A => CoA + H+ + Trans-Delta-2-Heptadecanoic Acid in the mitochondria. Hydrolysis of Heptadecenoyl Coa (EC 3.1.2.2), encoded by ACOT7 or ACOT8 or ACOT13 or ACOT2. PMID 11755680.
- H2O + trans,cis,cis-2,11,14-eicosatrienoyl-CoA => CoA + H+ + Trans,Cis,Cis-2,11,14-Eicosatrienoic Acid in the cytosol. Hydrolysis of Trans, Cis, Cis-2, 11, 14-Eicosatrienoyl Coenzyme A to Trans, Cis, Cis-2, 11, 14-Eicosatrienoic Acid (EC 3.1.2.2), encoded by ACOT7 or ACOT13 or ACOT11 or ACOT1. PMID 11755680.